Reactions with no subsystem in Nautilia profundicola AmH (part 2 of 2)
Subsystem of KBase model GCF_000021725.1, a genome-scale metabolic model of Nautilia profundicola AmH. It holds 204 reactions and 144 genes.

96. 4-methyl-3-hydroxy-hexanoyl-ACP hydro-lyase, EC 4.2.1.0
   4-methyl-3-hydroxy-hexanoyl-ACP -> H2O + 4-methyl-trans-hex-2-enoyl-ACP  (cytosol)

97. 4-methyl-trans-hex-2-enoyl-ACP:NAD+ oxidoreductase (A-specific), EC 1.3.1.0
   NADH + H+ + 4-methyl-trans-hex-2-enoyl-ACP -> NAD + 4-methyl-hexanoyl-ACP  (cytosol)
   Genes: NAMH_RS02310

98. 4-methyl-hexanoyl-ACP:malonyl-[acyl-carrier-protein] C-acyltransferase (decarboxylating), EC 2.3.1.0
   Malonyl-acyl-carrierprotein- + 4-methyl-hexanoyl-ACP -> CO2 + ACP + 6-methyl-3-oxo-octanoyl-ACP  (cytosol)
   Genes: NAMH_RS01455 and NAMH_RS02095

99. 6-methyl-3-oxo-octanoyl-ACP:NADP+ oxidoreductase, EC 1.1.1.0
   NADPH + H+ + 6-methyl-3-oxo-octanoyl-ACP <-> NADP + 6-methyl-3-hydroxy-octanoyl-ACP  (cytosol)
   Genes: NAMH_RS04750 and NAMH_RS01445

100. 6-methyl-3-hydroxy-octanoyl-ACP hydro-lyase, EC 4.2.1.0
   6-methyl-3-hydroxy-octanoyl-ACP -> H2O + 6-methyl-trans-oct-2-enoyl-ACP  (cytosol)

101. 6-methyl-trans-oct-2-enoyl-ACP:NAD+ oxidoreductase (A-specific), EC 1.3.1.0
   NADH + H+ + 6-methyl-trans-oct-2-enoyl-ACP -> NAD + 6-methyl-octanoyl-ACP  (cytosol)
   Genes: NAMH_RS02310

102. 6-methyl-octanoyl-ACP:malonyl-[acyl-carrier-protein] C-acyltransferase (decarboxylating), EC 2.3.1.0
   Malonyl-acyl-carrierprotein- + 6-methyl-octanoyl-ACP -> CO2 + ACP + 8-methyl-3-oxo-decanoyl-ACP  (cytosol)
   Genes: NAMH_RS01455 and NAMH_RS02095

103. 8-methyl-3-oxo-decanoyl-ACP:NADP+ oxidoreductase, EC 1.1.1.0
   NADPH + H+ + 8-methyl-3-oxo-decanoyl-ACP <-> NADP + 8-methyl-3-hydroxy-decanoyl-ACP  (cytosol)
   Genes: NAMH_RS04750 and NAMH_RS01445

104. 8-methyl-3-hydroxy-decanoyl-ACP hydro-lyase, EC 4.2.1.0
   8-methyl-3-hydroxy-decanoyl-ACP -> H2O + 8-methyl-trans-dec-2-enoyl-ACP  (cytosol)

105. 8-methyl-trans-dec-2-enoyl-ACP:NAD+ oxidoreductase (A-specific), EC 1.3.1.0
   NADH + H+ + 8-methyl-trans-dec-2-enoyl-ACP -> NAD + 8-methyl-decanoyl-ACP  (cytosol)
   Genes: NAMH_RS02310

106. 8-methyl-decanoyl-ACP:malonyl-[acyl-carrier-protein] C-acyltransferase (decarboxylating), EC 2.3.1.0
   Malonyl-acyl-carrierprotein- + 8-methyl-decanoyl-ACP -> CO2 + ACP + 10-methyl-3-oxo-dodecanoyl-ACP  (cytosol)
   Genes: NAMH_RS01455 and NAMH_RS02095

107. 10-methyl-3-oxo-dodecanoyl-ACP:NADP+ oxidoreductase, EC 1.1.1.0
   NADPH + H+ + 10-methyl-3-oxo-dodecanoyl-ACP <-> NADP + 10-methyl-3-hydroxy-dodecanoyl-ACP  (cytosol)
   Genes: NAMH_RS04750 and NAMH_RS01445

108. 10-methyl-3-hydroxy-dodecanoyl-ACP hydro-lyase, EC 4.2.1.0
   10-methyl-3-hydroxy-dodecanoyl-ACP -> H2O + 10-methyl-trans-dodec-2-enoyl-ACP  (cytosol)

109. 10-methyl-trans-dodec-2-enoyl-ACP:NAD+ oxidoreductase (A-specific), EC 1.3.1.0
   NADH + H+ + 10-methyl-trans-dodec-2-enoyl-ACP -> NAD + 10-methyl-dodecanoyl-ACP  (cytosol)
   Genes: NAMH_RS02310

110. 10-methyl-dodecanoyl-ACP:malonyl-[acyl-carrier-protein] C-acyltransferase (decarboxylating), EC 2.3.1.0
   Malonyl-acyl-carrierprotein- + 10-methyl-dodecanoyl-ACP -> CO2 + ACP + 12-methyl-3-oxo-tetra-decanoyl-ACP  (cytosol)
   Genes: NAMH_RS01455 and NAMH_RS02095

111. 12-methyl-3-oxo-tetra-decanoyl-ACP:NADP+ oxidoreductase, EC 1.1.1.0
   NADPH + H+ + 12-methyl-3-oxo-tetra-decanoyl-ACP <-> NADP + 12-methyl-3-hydroxy-tetra-decanoyl-ACP  (cytosol)
   Genes: NAMH_RS04750 and NAMH_RS01445

112. 12-methyl-3-hydroxy-tetra-decanoyl-ACP hydro-lyase, EC 4.2.1.0
   12-methyl-3-hydroxy-tetra-decanoyl-ACP -> H2O + 12-methyl-trans-tetra-dec-2-enoyl-ACP  (cytosol)

113. 12-methyl-trans-tetra-dec-2-enoyl-ACP:NAD+ oxidoreductase (A-specific), EC 1.3.1.0
   NADH + H+ + 12-methyl-trans-tetra-dec-2-enoyl-ACP -> NAD + 12-methyl-tetra-decanoyl-ACP  (cytosol)
   Genes: NAMH_RS02310

114. 12-methyl-tetra-decanoyl-ACP:malonyl-[acyl-carrier-protein] C-acyltransferase (decarboxylating), EC 2.3.1.0
   Malonyl-acyl-carrierprotein- + 12-methyl-tetra-decanoyl-ACP -> CO2 + ACP + 14-methyl-3-oxo-hexa-decanoyl-ACP  (cytosol)
   Genes: NAMH_RS01455 and NAMH_RS02095

115. 14-methyl-3-oxo-hexa-decanoyl-ACP:NADP+ oxidoreductase, EC 1.1.1.0
   NADPH + H+ + 14-methyl-3-oxo-hexa-decanoyl-ACP <-> NADP + 14-methyl-3-hydroxy-hexa-decanoyl-ACP  (cytosol)
   Genes: NAMH_RS04750 and NAMH_RS01445

116. 14-methyl-3-hydroxy-hexa-decanoyl-ACP hydro-lyase, EC 4.2.1.0
   14-methyl-3-hydroxy-hexa-decanoyl-ACP -> H2O + 14-methyl-trans-hexa-dec-2-enoyl-ACP  (cytosol)

117. 14-methyl-trans-hexa-dec-2-enoyl-ACP:NAD+ oxidoreductase (A-specific), EC 1.3.1.0
   NADH + H+ + 14-methyl-trans-hexa-dec-2-enoyl-ACP -> NAD + 14-methyl-hexa-decanoyl-ACP  (cytosol)
   Genes: NAMH_RS02310

118. isohexadecanoyl-lipoteichoic acid synthesis (n=24), linked, unsubstituted, EC 2.7.8.12
   24 CDPglycerol + Diglucosyl-1,2 diisohexadecanoylglycerol <-> 24 CMP + 24 H+ + Isohexadecanoyllipoteichoic acid (n=24), linked, unsubstituted  (cytosol)
   Genes: NAMH_RS07900

119. citrate hydroxymutase, EC 4.2.1.3
   Citrate <-> Isocitrate  (cytosol)
   Genes: NAMH_RS07830

120. DNA replication
   -> DNA replication  (cytosol)
   Genes: NAMH_RS00015 and NAMH_RS03010 and NAMH_RS00550 and NAMH_RS03300 and NAMH_RS07015 and NAMH_RS06705 and NAMH_RS07330 and NAMH_RS06565 and NAMH_RS05580 and NAMH_RS00010 and NAMH_RS05855 and NAMH_RS00005

121. aminopeptidase, EC 3.4.13.18
   H2O + gly-asp-L <-> Glycine + L-Aspartate  (cytosol)
   Genes: NAMH_RS07970 or NAMH_RS04540 or NAMH_RS06660 or NAMH_RS02520

122. Gly-Phe aminopeptidase, EC 3.4.11.2
   H2O + Gly-Phe <-> Glycine + L-Phenylalanine  (cytosol)
   Genes: NAMH_RS07970 or NAMH_RS04540 or NAMH_RS06660 or NAMH_RS02520

123. aminopeptidase, EC 3.4.13.18
   H2O + L-alanylglycine <-> Glycine + L-Alanine  (cytosol)
   Genes: NAMH_RS07970 or NAMH_RS04540 or NAMH_RS06660 or NAMH_RS02520

124. Gly-Try aminopeptidase, EC 3.4.11.2
   H2O + Gly-Tyr <-> Glycine + L-Tyrosine  (cytosol)
   Genes: NAMH_RS07970 or NAMH_RS04540 or NAMH_RS06660 or NAMH_RS02520

125. aminopeptidase, EC 3.4.13.18
   H2O + Gly-Gln <-> Glycine + L-Glutamine  (cytosol)
   Genes: NAMH_RS07970 or NAMH_RS04540 or NAMH_RS06660 or NAMH_RS02520

126. Gly-Cys aminopeptidase, EC 3.4.11.2
   H2O + Gly-Cys <-> Glycine + L-Cysteine  (cytosol)
   Genes: NAMH_RS07970 or NAMH_RS04540 or NAMH_RS06660 or NAMH_RS02520

127. methionyl aminopeptidase
   H2O + gly-glu-L <-> L-Glutamate + Glycine  (cytosol)
   Genes: NAMH_RS07970 or NAMH_RS04540 or NAMH_RS06660 or NAMH_RS02520

128. 10-Formyltetrahydrofolate:L-glutamate ligase (ADP-forming), EC 6.3.2.12, 6.3.2.17
   ATP + L-Glutamate + 10-Formyltetrahydrofolate -> ADP + Phosphate + H+ + 10-Formyl-THF-L-glutamate  (cytosol)
   Genes: NAMH_RS07315

129. methionyl aminopeptidase
   H2O + ala-L-glu-L <-> L-Glutamate + L-Alanine  (cytosol)
   Genes: NAMH_RS07970 or NAMH_RS04540 or NAMH_RS06660 or NAMH_RS02520

130. 4-Hydroxy-L-glutamate:2-oxoglutarate aminotransferase, EC 2.6.1.23
   2-Oxoglutarate + 4-Hydroxy-L-glutamate <-> L-Glutamate + 4-Hydroxy-2-oxoglutarate  (cytosol)
   Genes: NAMH_RS02330 and NAMH_RS04070 and NAMH_RS05080

131. methionyl aminopeptidase
   H2O + ala-L-Thr-L <-> L-Alanine + L-Threonine  (cytosol)
   Genes: NAMH_RS07970 or NAMH_RS04540 or NAMH_RS06660 or NAMH_RS02520

132. aminopeptidase, EC 3.4.13.18
   H2O + Ala-Gln <-> L-Alanine + L-Glutamine  (cytosol)
   Genes: NAMH_RS07970 or NAMH_RS04540 or NAMH_RS06660 or NAMH_RS02520

133. aminopeptidase, EC 3.4.13.18
   H2O + ala-L-asp-L <-> L-Alanine + L-Aspartate  (cytosol)
   Genes: NAMH_RS07970 or NAMH_RS04540 or NAMH_RS06660 or NAMH_RS02520

134. aminopeptidase, EC 3.4.13.18
   H2O + Ala-His <-> L-Alanine + L-Histidine  (cytosol)
   Genes: NAMH_RS07970 or NAMH_RS04540 or NAMH_RS06660 or NAMH_RS02520

135. methionyl aminopeptidase
   H2O + H+ + met-L-ala-L <-> L-Alanine + L-Methionine  (cytosol)
   Genes: NAMH_RS07970 or NAMH_RS04540 or NAMH_RS06660 or NAMH_RS02520

136. aminopeptidase, EC 3.4.13.18
   H2O + Gly-Met <-> Glycine + L-Methionine  (cytosol)
   Genes: NAMH_RS07970 or NAMH_RS04540 or NAMH_RS06660 or NAMH_RS02520

137. Gly-Leu aminopeptidase, EC 3.4.11.2
   H2O + Gly-Leu <-> Glycine + L-Leucine  (cytosol)
   Genes: NAMH_RS07970 or NAMH_RS04540 or NAMH_RS06660 or NAMH_RS02520

138. methionyl aminopeptidase
   H2O + gly-asn-L <-> Glycine + L-Asparagine  (cytosol)
   Genes: NAMH_RS07970 or NAMH_RS04540 or NAMH_RS06660 or NAMH_RS02520

139. Methyltransferase, EC 2.1.1.-
   S-Adenosyl-homocysteine + H+ + 5-Methyltetrahydropteroyltri-L-glutamate <-> S-Adenosyl-L-methionine + Tetrahydropteroyltri-L-glutamate  (cytosol)
   Genes: NAMH_RS02360

140. Spermidine synthase
   S-Adenosyl-L-methionine + Putrescine -> CO2 + 5-Methylthioadenosine + Spermidine  (cytosol)

141. S-Adenosyl-L-methionine hydrolase, EC 3.3.1.2
   H+ + 5-Methylthioadenosine + L-Homoserine -> H2O + S-Adenosyl-L-methionine  (cytosol)

142. NAD kinase (dTTP), EC 2.7.1.23
   NAD + TTP <-> NADP + H+ + dTDP  (cytosol)
   Genes: NAMH_RS05125

143. methionyl aminopeptidase
   H2O + gly-pro-L -> Glycine + L-Proline  (cytosol)
   Genes: NAMH_RS07970 or NAMH_RS04540 or NAMH_RS06660 or NAMH_RS02520

144. FACOAL150(anteiso), EC 6.2.1.3
   ATP + CoA + fa4 -> PPi + AMP + fa4coa  (cytosol)
   Genes: NAMH_RS07870 and NAMH_RS06715

145. pyruvate ferredoxin oxidoreductase, EC 1.2.7.1
   CO2 + Acetyl-CoA + H+ + Reducedferredoxin <-> CoA + Pyruvate + Oxidizedferredoxin  (cytosol)
   Genes: NAMH_RS01190 or NAMH_RS01205 or NAMH_RS01200 or NAMH_RS01195

146. 2-Acetolactate pyruvate-lyase (carboxylating), EC 2.2.1.6
   TPP + ALCTT <-> Pyruvate + 2-Hydroxyethyl-ThPP  (cytosol)
   Genes: NAMH_RS04005 and NAMH_RS04010

147. (S)-2-Aceto-2-hydroxybutanoate pyruvate-lyase (carboxylating), EC 2.2.1.6
   2-Oxobutyrate + 2-Hydroxyethyl-ThPP <-> TPP + 2-Aceto-2-hydroxybutanoate  (cytosol)
   Genes: NAMH_RS04005 and NAMH_RS04010

148. NCAIR synthetase and NCAIR mutase
   ATP + H2CO3 + AIR -> ADP + Phosphate + H+ + 5'-Phosphoribosyl-4-carboxy-5-aminoimidazole  (cytosol)
   Genes: NAMH_RS07190

149. 14-methyl-trans-pentadec-2-enoyl-ACP:NAD+ oxidoreductase (A-specific), EC 1.3.1.0
   NADH + H+ + 14-methyl-trans-pentadec-2-enoyl-ACP -> NAD + 14-methyl-pentadecanoyl-ACP  (cytosol)
   Genes: NAMH_RS02310

150. 4-amino-5-hydroxymethyl-2-methylpyrimidine synthetase
   H2O + AIR <-> 0.5 O2 + Phosphate + H+ + Glycolaldehyde + Toxopyrimidine  (cytosol)
   Genes: NAMH_RS01715

151. isoheptadecanoyl-lipoteichoic acid synthesis (n=24), linked, unsubstituted, EC 2.7.8.12
   24 CDPglycerol + Diglucosyl-1,2 diisoheptadecanoylglycerol <-> 24 CMP + 24 H+ + Isoheptadecanoyllipoteichoic acid (n=24), linked, unsubstituted  (cytosol)
   Genes: NAMH_RS07900

152. Acetyl-CoA:carbon-dioxide ligase (ADP-forming), EC 6.4.1.2
   Acetyl-CoA + Carboxybiotin-carboxyl-carrier protein -> Malonyl-CoA + Holo-[carboxylase]  (cytosol)
   Genes: NAMH_RS01460 and NAMH_RS00260

153. 10-methyl-trans-undec-2-enoyl-ACP:NAD+ oxidoreductase (A-specific), EC 1.3.1.0
   NADH + H+ + 10-methyl-trans-undec-2-enoyl-ACP -> NAD + 10-methyl-undecanoyl-ACP  (cytosol)
   Genes: NAMH_RS02310

154. 10-methyl-undecanoyl-ACP:malonyl-[acyl-carrier-protein] C-acyltransferase (decarboxylating), EC 2.3.1.0
   Malonyl-acyl-carrierprotein- + 10-methyl-undecanoyl-ACP -> CO2 + ACP + 12-methyl-3-oxo-tridecanoyl-ACP  (cytosol)
   Genes: NAMH_RS01455 and NAMH_RS02095

155. 12-methyl-3-oxo-tridecanoyl-ACP:NADP+ oxidoreductase, EC 1.1.1.0
   NADPH + H+ + 12-methyl-3-oxo-tridecanoyl-ACP <-> NADP + 12-methyl-3-hydroxy-tridecanoyl-ACP  (cytosol)
   Genes: NAMH_RS04750 and NAMH_RS01445

156. 6-methyl-trans-hept-2-enoyl-ACP:NAD+ oxidoreductase (A-specific), EC 1.3.1.0
   NADH + H+ + 6-methyl-trans-hept-2-enoyl-ACP -> NAD + 6-methyl-heptanoyl-ACP  (cytosol)
   Genes: NAMH_RS02310

157. 6-methyl-heptanoyl-ACP:malonyl-[acyl-carrier-protein] C-acyltransferase (decarboxylating), EC 2.3.1.0
   Malonyl-acyl-carrierprotein- + 6-methyl-heptanoyl-ACP -> CO2 + ACP + 8-methyl-3-oxo-nonanoyl-ACP  (cytosol)
   Genes: NAMH_RS01455 and NAMH_RS02095

158. 8-methyl-3-oxo-nonanoyl-ACP:NADP+ oxidoreductase, EC 1.1.1.0
   NADPH + H+ + 8-methyl-3-oxo-nonanoyl-ACP <-> NADP + 8-methyl-3-hydroxy-nonanoyl-ACP  (cytosol)
   Genes: NAMH_RS04750 and NAMH_RS01445

159. stearoyl-lipoteichoic acid synthesis (n=24), linked, unsubstituted, EC 2.7.8.12
   24 CDPglycerol + Diglucosyl-1,2 distearoylglycerol <-> 24 CMP + 24 H+ + Stearoyllipoteichoic acid (n=24), linked, unsubstituted  (cytosol)
   Genes: NAMH_RS07900

160. guanylate kinase (GMP:dATP)
   H+ + dATP + GMP <-> GDP + dADP  (cytosol)
   Genes: NAMH_RS02270

161. RNA transcription
   -> RNA transcription  (cytosol)
   Genes: NAMH_RS01335 and NAMH_RS03055 and NAMH_RS06170 and NAMH_RS07425 and NAMH_RS00895 and NAMH_RS00490 and NAMH_RS05860 and NAMH_RS00890 and NAMH_RS08335

162. aldehyde dehydrogenase (aminoacetaldehyde, NAD)
   H2O + NAD + Aminoacetaldehyde -> NADH + Glycine + 2 H+  (cytosol)
   Genes: NAMH_RS07680

163. aminopeptidase, EC 3.4.13.18
   H2O + Ala-Leu -> L-Alanine + L-Leucine  (cytosol)
   Genes: NAMH_RS07970 or NAMH_RS04540 or NAMH_RS06660 or NAMH_RS02520

164. isotetradecanoyl-lipoteichoic acid synthesis (n=24), linked, unsubstituted, EC 2.7.8.12
   24 CDPglycerol + Diglucosyl-1,2 diisotetradecanoylglycerol <-> 24 CMP + 24 H+ + Isotetradecanoyllipoteichoic acid (n=24), linked, unsubstituted  (cytosol)
   Genes: NAMH_RS07900

165. FACOAL170(anteiso), EC 6.2.1.3
   ATP + CoA + fa12 -> PPi + AMP + fa12coa  (cytosol)
   Genes: NAMH_RS07870 and NAMH_RS06715

166. Protein biosynthesis
   -> Protein biosynthesis  (cytosol)
   Genes: NAMH_RS08030 and NAMH_RS08040 and NAMH_RS08340 and NAMH_RS07170 and NAMH_RS06610 and NAMH_RS07785 and NAMH_RS04120 and NAMH_RS04370 and NAMH_RS06920 and NAMH_RS08070 and NAMH_RS05645 and NAMH_RS04435 and NAMH_RS04485 and NAMH_RS08050 and NAMH_RS07990 and NAMH_RS08010 and NAMH_RS04690 and NAMH_RS08060 and NAMH_RS02540 and NAMH_RS00385 and NAMH_RS08005 and NAMH_RS08075 and NAMH_RS08035 and NAMH_RS08015 and NAMH_RS03450 and NAMH_RS08020 and NAMH_RS06130 and NAMH_RS06915 and NAMH_RS05145 and NAMH_RS07985 and NAMH_RS00575 and NAMH_RS01250 and NAMH_RS00880 and NAMH_RS08045 and NAMH_RS06855 and NAMH_RS01810 and NAMH_RS00900 and NAMH_RS02105 and NAMH_RS02235 and NAMH_RS00875 and NAMH_RS01550 and NAMH_RS07300 and NAMH_RS08355 and NAMH_RS06710 and NAMH_RS04155 and NAMH_RS03680 and NAMH_RS08065 and NAMH_RS08055 and NAMH_RS02275 and NAMH_RS07440 and NAMH_RS06535 and NAMH_RS00905 and NAMH_RS06265 and NAMH_RS00635 and NAMH_RS06900 and NAMH_RS07415 and NAMH_RS08025 and NAMH_RS00885 and NAMH_RS07995 and NAMH_RS04490 and NAMH_RS08330 and NAMH_RS08345 and NAMH_RS02085 and NAMH_RS00710 and NAMH_RS08000 and NAMH_RS06700 and NAMH_RS05380 and NAMH_RS02080 and NAMH_RS07980 and NAMH_RS08350 and NAMH_RS06895 and NAMH_RS03460 and NAMH_RS00845 and NAMH_RS06825

167. teichuronic acid (n=45), unlinked, GalNAc-GlcA repeated
   45 UDPglucuronate + 45 UDP-N-acetyl-D-galactosamine <-> 45 UDP + 45 UMP + teichuronic acid (GlcA + GalNac, 45 repeating unit)  (cytosol)
   Genes: NAMH_RS08140

168. 2-Acetolactate methylmutase, EC 5.4.99.3
   ALCTT <-> 2-Oxo-3-hydroxyisovalerate  (cytosol)
   Genes: NAMH_RS05675

169. 3-Oxooctodecanoyl-ACP:malonyl-[acyl-carrier-protein] C-acyltransferase (decarboxylating), EC 2.3.1.0
   hexadecanoyl-acp + Malonyl-acyl-carrierprotein- -> CO2 + ACP + 3-Oxooctodecanoyl-ACP  (cytosol)
   Genes: NAMH_RS01455 and NAMH_RS02095

170. 3-Hydroxyoctodecanoyl-ACP:NADP+ oxidoreductase, EC 1.1.1.0
   NADPH + H+ + 3-Oxooctodecanoyl-ACP <-> NADP + 3-Hydroxyoctodecanoyl-ACP  (cytosol)
   Genes: NAMH_RS04750 and NAMH_RS01445

171. rxn04132
   H2O + 5-Hydroxyisourate -> CO2 + H+ + (R)-Allantoin  (cytosol)

172. anteisopentadecanoyl-lipoteichoic acid synthesis (n=24), linked, unsubstituted, EC 2.7.8.12
   24 CDPglycerol + Diglucosyl-1,2 dianteisopentadecanoylglycerol <-> 24 CMP + 24 H+ + Anteisopentadecanoyllipoteichoic acid (n=24), linked, unsubstituted  (cytosol)
   Genes: NAMH_RS07900

173. anteisoheptadecanoyl-lipoteichoic acid synthesis (n=24), linked, unsubstituted, EC 2.7.8.12
   24 CDPglycerol + Diglucosyl-1,2 dianteisoheptadecanoylglycerol <-> 24 CMP + 24 H+ + Anteisoheptadecanoyllipoteichoic acid (n=24), linked, unsubstituted  (cytosol)
   Genes: NAMH_RS07900

174. FACOAL140(ISO), EC 6.2.1.3
   ATP + CoA + fa1 -> PPi + AMP + fa1coa  (cytosol)
   Genes: NAMH_RS07870 and NAMH_RS06715

175. 4-methyl-trans-pent-2-enoyl-ACP:NAD+ oxidoreductase (A-specific), EC 1.3.1.0
   NADH + H+ + 4-methyl-trans-pent-2-enoyl-ACP -> NAD + 4-methyl-pentanoyl-ACP  (cytosol)
   Genes: NAMH_RS02310

176. 4-methyl-pentanoyl-ACP:malonyl-[acyl-carrier-protein] C-acyltransferase (decarboxylating), EC 2.3.1.0
   Malonyl-acyl-carrierprotein- + 4-methyl-pentanoyl-ACP -> CO2 + ACP + 6-methyl-3-oxo-heptanoyl-ACP  (cytosol)
   Genes: NAMH_RS01455 and NAMH_RS02095

177. 6-methyl-3-oxo-heptanoyl-ACP:NADP+ oxidoreductase, EC 1.1.1.0
   NADPH + H+ + 6-methyl-3-oxo-heptanoyl-ACP <-> NADP + 6-methyl-3-hydroxy-heptanoyl-ACP  (cytosol)
   Genes: NAMH_RS04750 and NAMH_RS01445

178. 12-methyl-trans-tridec-2-enoyl-ACP:NAD+ oxidoreductase (A-specific), EC 1.3.1.0
   NADH + H+ + 12-methyl-trans-tridec-2-enoyl-ACP -> NAD + 12-methyl-tridecanoyl-ACP  (cytosol)
   Genes: NAMH_RS02310

179. 12-methyl-tridecanoyl-ACP:malonyl-[acyl-carrier-protein] C-acyltransferase (decarboxylating), EC 2.3.1.0
   Malonyl-acyl-carrierprotein- + 12-methyl-tridecanoyl-ACP -> CO2 + ACP + 14-methyl-3-oxo-pentadecanoyl-ACP  (cytosol)
   Genes: NAMH_RS01455 and NAMH_RS02095

180. 14-methyl-3-oxo-pentadecanoyl-ACP:NADP+ oxidoreductase, EC 1.1.1.0
   NADPH + H+ + 14-methyl-3-oxo-pentadecanoyl-ACP <-> NADP + 14-methyl-3-hydroxy-pentadecanoyl-ACP  (cytosol)
   Genes: NAMH_RS04750 and NAMH_RS01445

181. glycerol-3-phosphate: acyl-coa acyltransferase (16:0), EC 2.3.1.15
   H+ + Glycerol-3-phosphate + Palmitoyl-CoA -> CoA + 1-hexadecanoyl-sn-glycerol 3-phosphate  (cytosol)
   Genes: NAMH_RS01000

182. palmitoyl-1-acylglycerol-3-phosphate O-acyltransferase, EC 2.3.1.51
   Palmitoyl-CoA + 1-hexadecanoyl-sn-glycerol 3-phosphate -> CoA + 1,2-dihexadecanoyl-sn-glycerol 3-phosphate  (cytosol)
   Genes: NAMH_RS03210

183. FACOAL170(ISO), EC 6.2.1.3
   ATP + CoA + fa11 -> PPi + AMP + fa11coa  (cytosol)
   Genes: NAMH_RS07870 and NAMH_RS06715

184. isopentadecanoyl-lipoteichoic acid synthesis (n=24), linked, unsubstituted, EC 2.7.8.12
   24 CDPglycerol + Diglucosyl-1,2 diisopentadecanoylglycerol <-> 24 CMP + 24 H+ + Isopentadecanoyllipoteichoic acid (n=24), linked, unsubstituted  (cytosol)
   Genes: NAMH_RS07900

185. D-glucose-6-phosphate aldose-ketose-isomerase, EC 5.3.1.9
   D-glucose-6-phosphate <-> D-fructose-6-phosphate  (cytosol)
   Genes: NAMH_RS03030

186. FACOAL150(ISO), EC 6.2.1.3
   ATP + CoA + fa3 -> PPi + AMP + fa3coa  (cytosol)
   Genes: NAMH_RS07870 and NAMH_RS06715

187. Dihydrolipoamide:NAD+ oxidoreductase, EC 1.8.1.4
   NAD + Dihydrolipoamide <-> NADH + H+ + Lipoamide  (cytosol)
   Genes: NAMH_RS03810

188. 8-methyl-trans-non-2-enoyl-ACP:NAD+ oxidoreductase (A-specific), EC 1.3.1.0
   NADH + H+ + 8-methyl-trans-non-2-enoyl-ACP -> NAD + 8-methyl-nonanoyl-ACP  (cytosol)
   Genes: NAMH_RS02310

189. 8-methyl-nonanoyl-ACP:malonyl-[acyl-carrier-protein] C-acyltransferase (decarboxylating), EC 2.3.1.0
   Malonyl-acyl-carrierprotein- + 8-methyl-nonanoyl-ACP -> CO2 + ACP + 10-methyl-3-oxo-undecanoyl-ACP  (cytosol)
   Genes: NAMH_RS01455 and NAMH_RS02095

190. 10-methyl-3-oxo-undecanoyl-ACP:NADP+ oxidoreductase, EC 1.1.1.0
   NADPH + H+ + 10-methyl-3-oxo-undecanoyl-ACP <-> NADP + 10-methyl-3-hydroxy-undecanoyl-ACP  (cytosol)
   Genes: NAMH_RS04750 and NAMH_RS01445

191. myristoyl-lipoteichoic acid synthesis (n=24), linked, unsubstituted, EC 2.7.8.12
   24 CDPglycerol + Diglucosyl-1,2 dimyristoylglycerol <-> 24 CMP + 24 H+ + Myristoyllipoteichoic acid (n=24), linked, unsubstituted  (cytosol)
   Genes: NAMH_RS07900

192. CDP-glycerol:poly(glycerophosphate) glycerophosphotransferase, EC 2.7.8.12
   45 CDPglycerol + N-Acetyl-beta-D-mannosaminyl-1,4-N-acetyl-D- glucosaminyldiphosphoundecaprenol <-> 45 CMP + 45 H+ + Prenol-45n teichoic acid  (cytosol)
   Genes: NAMH_RS07900

193. rxn04133
   H2O + 5-Hydroxyisourate -> CO2 + H+ + Allantoin  (cytosol)

194. palmitoyl-lipoteichoic acid synthesis (n=24), linked, unsubstituted, EC 2.7.8.12
   24 CDPglycerol + Diglucosyl-1,2 dipalmitoylglycerol <-> 24 CMP + 24 H+ + Palmitoyllipoteichoic acid (n=24), linked, unsubstituted  (cytosol)
   Genes: NAMH_RS07900

195. trans-Octodec-2-enoyl-ACP:NAD+ oxidoreductase (A-specific), EC 1.3.1.0
   NADH + H+ + trans-Octodec-2-enoyl-ACP -> NAD + Octodecanoyl-ACP  (cytosol)
   Genes: NAMH_RS02310

196. rxn12008, EC 2.5.1.-
   Isopentenyldiphosphate + all-trans-Heptaprenyl diphosphate -> PPi + H+ + Farnesylfarnesylgeraniol  (cytosol)

197. stearoyl-cardiolipin synthase
   2 Phosphatidylglycerol dioctadecanoyl -> Glycerol + Stearoylcardiolipin (B. subtilis)  (cytosol)

198. menaquinone biosynthesis protein-related, EC 2.5.1.64, 4.1.1.71, 4.1.3.-
   2-Oxoglutarate + H+ + Isochorismate -> CO2 + Pyruvate + SHCHC  (cytosol)

199. 2-octaprenylphenol hydroxylase
   O2 + 2 2-Octaprenylphenol -> 2 2-Octaprenyl-6-hydroxyphenol  (cytosol)

200. 2-octaprenyl-6-methoxyphenol hydroxylase
   O2 + 2-Octaprenyl-6-methoxyphenol -> H2O + 2-Octaprenyl-6-methoxy-1,4-benzoquinone  (cytosol)

201. 4-hydroxy-benzyl-alcohol dehydrogenase
   NAD + 4-Hydroxy-benzylalcohol -> NADH + H+ + p-Hydroxybenzaldehyde  (cytosol)

202. Adenosine 3',5'-bisphosphate 3'-phosphohydrolase, EC 3.1.3.7
   H2O + Adenosine 3-5-bisphosphate -> Phosphate + AMP  (cytosol)

203. peptide-methionine:thioredoxin-disulfide S-oxidoreductase, EC 1.8.4.12
   H2O + trdox + Peptide-L-methionine <-> trdrd + Peptide-L-methionine (R)-S-oxide  (cytosol)
   Genes: NAMH_RS04590

204. hydrogen peroxide reductase (thioredoxin), EC 1.11.1.-
   H2O2 + trdrd -> 2 H2O + trdox  (cytosol)
   Genes: NAMH_RS05630 and NAMH_RS07480